A KEGG organism pathway
Organism: Maribacter cobaltidurans (Prokaryotes > Bacteria > Bacteroidota > Maribacter) (part 2 of 2)
Projected from a reference pathway through KEGG orthologs, so not all of it need apply to this organism.

Further reactions
  trans,trans-Farnesyl diphosphate <=> di-trans,poly-cis-Undecaprenyl diphosphate. trans,trans-Farnesyl diphosphate + 8 Isopentenyl diphosphate <=> di-trans,poly-cis-Undecaprenyl diphosphate + 8 Diphosphate (R06447, EC 2.5.1.31). Catalysed by undecaprenyl diphosphate synthase: CJ263_03860.
  trans,trans-Farnesyl diphosphate <=> all-trans-Octaprenyl diphosphate. trans,trans-Farnesyl diphosphate + 5 Isopentenyl diphosphate <=> all-trans-Octaprenyl diphosphate + 5 Diphosphate (R09248, EC 2.5.1.90). Catalysed by octaprenyl-diphosphate synthase: CJ263_13405.
  S-Farnesyl protein <=> Protein C-terminal S-farnesyl-L-cysteine. S-Farnesyl protein + H2O <=> Protein C-terminal S-farnesyl-L-cysteine + Peptide (R09845, EC 3.4.24.84). Catalysed by STE24 endopeptidase: CJ263_01010.
  Acyl-carrier protein + Malonyl-CoA <=> Malonyl-[acyl-carrier protein]. Malonyl-CoA + Acyl-carrier protein <=> CoA + Malonyl-[acyl-carrier protein] (R01626, EC 2.3.1.39). Catalysed by [acyl-carrier-protein] S-malonyltransferase: fabD (CJ263_04040).
  Acetyl-CoA <=> Malonyl-CoA. ATP + Acetyl-CoA + HCO3- <=> ADP + Orthophosphate + Malonyl-CoA (R00742, EC 6.4.1.2). Catalysed by acetyl-CoA carboxylase, biotin carboxylase subunit: accC (CJ263_08690); acetyl-CoA carboxylase carboxyl transferase subunit alpha: CJ263_01285; acetyl-CoA carboxylase carboxyl transferase subunit beta: CJ263_13725; acetyl-CoA carboxylase biotin carboxyl carrier protein: accB (CJ263_08685).
  Acetate <=> Acetyl-CoA. ATP + Acetate + CoA <=> AMP + Diphosphate + Acetyl-CoA (R00235, EC 6.2.1.1). Catalysed by acetyl-CoA synthetase: acs (CJ263_00810).
  Propanoyl-CoA + Acetyl-CoA <=> 2-Methylacetoacetyl-CoA. Propanoyl-CoA + Acetyl-CoA <=> CoA + 2-Methylacetoacetyl-CoA (R00927, EC 2.3.1.16). Catalysed by acetyl-CoA acyltransferase: CJ263_17540.
  cis-beta-D-Glucosyl-2-hydroxycinnamate <=> cis-2-Hydroxycinnamate. cis-beta-D-Glucosyl-2-hydroxycinnamate + H2O <=> cis-2-Hydroxycinnamate + D-Glucose (R04998, EC 3.2.1.21). Catalysed by beta-glucosidase: CJ263_06745; beta-glucosidase: CJ263_05315.
  Acetaldehyde <=> Acetate. Acetaldehyde + NADP+ + H2O <=> Acetate + NADPH + H+ (R00711, EC 1.2.1.-). Catalysed by aldehyde dehydrogenase: CJ263_02850.
  Malonyl-CoA <=> Dodecanoyl-[acyl-carrier protein]. Malonyl-CoA + Acetyl-CoA <=> Dodecanoyl-[acyl-carrier protein] (R11671). Catalysed by 3-oxoacyl-[acyl-carrier protein] reductase: CJ263_03730, CJ263_06035, fabG (CJ263_18970); enoyl-[acyl-carrier protein] reductase I: CJ263_18185; [acyl-carrier-protein] S-malonyltransferase: fabD.
  L-Aspartate <=> Oxaloacetate. L-Aspartate + 2-Oxoglutarate <=> Oxaloacetate + L-Glutamate (R00355, EC 2.6.1.1). Catalysed by aspartate aminotransferase: CJ263_13765, CJ263_14050.
  Oxaloacetate <=> Phosphoenolpyruvate. ATP + Oxaloacetate <=> ADP + Phosphoenolpyruvate + CO2 (R00341, EC 4.1.1.49). Catalysed by phosphoenolpyruvate carboxykinase (ATP): pckA (CJ263_10010).
  Pyruvate <=> Phosphoenolpyruvate. ATP + Pyruvate <=> ADP + Phosphoenolpyruvate (R00200, EC 2.7.1.40). Catalysed by pyruvate kinase: pyk (CJ263_08975).
  Pyruvate <=> Acetyl-CoA. Pyruvate + CoA + NAD+ <=> Acetyl-CoA + CO2 + NADH + H+ (R00209, EC 1.2.1.104). Catalysed by pyruvate dehydrogenase E1 component subunit alpha: pdhA (CJ263_12965); pyruvate dehydrogenase E1 component subunit beta: CJ263_13070; dihydrolipoyl dehydrogenase: lpdA; pyruvate dehydrogenase E2 component (dihydrolipoyllysine-residue acetyltransferase): CJ263_12970.
  Sinapyl alcohol <=> Syringyl lignin (R03919, EC 1.11.1.21). Catalysed by catalase-peroxidase: katG (CJ263_07545).
  Dopamine <=> 3,4-Dihydroxyphenylacetaldehyde. Dopamine + H2O + Oxygen <=> 3,4-Dihydroxyphenylacetaldehyde + Ammonia + Hydrogen peroxide (R04300, EC 1.4.3.4). Catalysed by monoamine oxidase: CJ263_02540.
  L-Tyrosine <=> 3-(4-Hydroxyphenyl)pyruvate. L-Tyrosine + 2-Oxoglutarate <=> 3-(4-Hydroxyphenyl)pyruvate + L-Glutamate (R00734, EC 2.6.1.1, 2.6.1.9). Catalysed by aspartate aminotransferase: CJ263_13765, CJ263_14050; histidinol-phosphate aminotransferase: CJ263_09015, hisC, CJ263_20765.
  Coniferyl alcohol <=> Guaiacyl lignin (R02596, EC 1.11.1.21). Catalysed by catalase-peroxidase: katG.
  4-Coumaryl alcohol <=> p-Hydroxyphenyl lignin (R04007, EC 1.11.1.21). Catalysed by catalase-peroxidase: katG.
  all-trans-Neurosporene <=> beta-Zeacarotene (R04801, EC 5.5.1.19). Catalysed by lycopene beta-cyclase: CJ263_07015.
  Dimethylallyl diphosphate <=> tRNA containing 6-isopentenyladenosine. Dimethylallyl diphosphate + tRNA adenine <=> Diphosphate + tRNA containing 6-isopentenyladenosine (R01122, EC 2.5.1.75). Catalysed by tRNA dimethylallyltransferase: CJ263_18220.
  Menaquinone <=> Menaquinol. Menaquinone + H+ + NADH <=> Menaquinol + NAD+ (R02964, EC 1.6.5.2). Catalysed by NAD(P)H dehydrogenase (quinone): CJ263_15295.
  Menaquinol <=> 2,3-Epoxymenaquinone. 2,3-Epoxymenaquinone + Gla protein + H2O <=> Menaquinol + Gla protein precursor + CO2 + Oxygen (R09991, EC 4.1.1.90). Catalysed by vitamin K-dependent gamma-carboxylase: CJ263_05790.
  Phylloquinol <=> Phylloquinone. Phylloquinone + NADH + H+ <=> Phylloquinol + NAD+ (R03816, EC 1.6.5.2). Catalysed by NAD(P)H dehydrogenase (quinone): CJ263_15295.
  Phylloquinol <=> Vitamin K1 epoxide. Gla protein + Vitamin K1 epoxide + H2O <=> Gla protein precursor + Phylloquinol + CO2 + Oxygen (R05144, EC 4.1.1.90). Catalysed by vitamin K-dependent gamma-carboxylase: CJ263_05790.
  2-Oxoglutarate <=> Succinyl-CoA. 2-Oxoglutarate + CoA + NAD+ <=> Succinyl-CoA + CO2 + NADH + H+ (R08549, EC 1.2.1.105). Catalysed by 2-oxoglutarate dehydrogenase E1 component: CJ263_04480; dihydrolipoyl dehydrogenase: lpdA; 2-oxoglutarate dehydrogenase E2 component (dihydrolipoamide succinyltransferase): CJ263_04475, CJ263_14595.
  L-Glutamate <=> 2-Oxoglutarate. 2 L-Glutamate + NADP+ <=> L-Glutamine + 2-Oxoglutarate + NADPH + H+ (R00114, EC 1.4.1.13). Catalysed by glutamate synthase (NADPH) large chain: CJ263_12820; glutamate synthase (NADPH) small chain: gltD (CJ263_12815).
  L-Glutamate <=> L-Glutamyl 5-phosphate. ATP + L-Glutamate <=> ADP + L-Glutamyl 5-phosphate (R00239, EC 2.7.2.11). Catalysed by glutamate 5-kinase: proB (CJ263_10510), proB (CJ263_11010).
  L-Glutamate <=> N-Acetyl-L-glutamate. Acetyl-CoA + L-Glutamate <=> CoA + N-Acetyl-L-glutamate (R00259, EC 2.3.1.1). Catalysed by amino-acid N-acetyltransferase: CJ263_11200.
  N-Acetyl-L-glutamate <=> N-Acetyl-L-glutamate 5-phosphate. ATP + N-Acetyl-L-glutamate <=> ADP + N-Acetyl-L-glutamate 5-phosphate (R02649, EC 2.7.2.8). Catalysed by acetylglutamate kinase: argB (CJ263_10495).
  Links L-2,4-Diaminobutanoate and 1,3-Diaminopropane. L-2,4-Diaminobutanoate <=> 1,3-Diaminopropane + CO2 (R07650, EC 4.1.1.86). Catalysed by L-2,4-diaminobutyrate decarboxylase: CJ263_17530.
  Uroporphyrinogen I <=> Coproporphyrinogen I. Uroporphyrinogen I <=> Coproporphyrinogen I + 4 CO2 (R04972, EC 4.1.1.37). Catalysed by uroporphyrinogen decarboxylase: hemE.
  Protoporphyrin <=> Magnesium protoporphyrin. ATP + Protoporphyrin + Magnesium cation + H2O <=> ADP + Orthophosphate + Magnesium protoporphyrin + 2 H+ (R03877, EC 6.6.1.1). Catalysed by magnesium chelatase subunit I: CJ263_19190.
  Heme <=> Heme O. Heme + H2O + trans,trans-Farnesyl diphosphate <=> Heme O + Diphosphate (R07411, EC 2.5.1.141). Catalysed by heme o synthase: cyoE (CJ263_04170).
  Heme O <=> Heme A. Heme O + H2O + 2 Acceptor <=> Heme A + 2 Reduced acceptor (R07412, EC 1.17.99.9). Catalysed by heme a synthase: CJ263_01950.
  3-Phospho-D-glycerate <=> 3-Phospho-D-glyceroyl phosphate. ATP + 3-Phospho-D-glycerate <=> ADP + 3-Phospho-D-glyceroyl phosphate (R01512, EC 2.7.2.3). Catalysed by phosphoglycerate kinase: pgk (CJ263_08225).
  3-Phospho-D-glycerate <=> 3-Phosphonooxypyruvate. 3-Phospho-D-glycerate + NAD+ <=> 3-Phosphonooxypyruvate + NADH + H+ (R01513, EC 1.1.1.95). Catalysed by D-3-phosphoglycerate dehydrogenase / 2-oxoglutarate reductase: CJ263_05835, CJ263_06240, CJ263_17840, CJ263_18825.
  L-Serine <=> Pyruvate. L-Serine <=> Pyruvate + Ammonia (R00220, EC 4.3.1.17, 4.3.1.19). Catalysed by L-serine dehydratase: CJ263_00460; threonine dehydratase: CJ263_20705.
  O-Phospho-L-serine <=> 3-Phosphonooxypyruvate. O-Phospho-L-serine + 2-Oxoglutarate <=> 3-Phosphonooxypyruvate + L-Glutamate (R04173, EC 2.6.1.52). Catalysed by phosphoserine aminotransferase: CJ263_18830.
  L-Serine <=> L-Cysteine. L-Serine + Hydrogen sulfide <=> L-Cysteine + H2O (R00891, EC 4.2.1.22). Catalysed by cystathionine beta-synthase: CJ263_00225.
  L-Serine <=> L-Cystathionine. L-Serine + L-Homocysteine <=> L-Cystathionine + H2O (R01290, EC 4.2.1.22). Catalysed by cystathionine beta-synthase: CJ263_00225.
  L-Cystathionine <=> L-Cysteine. L-Cystathionine + H2O <=> L-Cysteine + Ammonia + 2-Oxobutanoate (R01001, EC 4.4.1.1). Catalysed by cystathionine gamma-lyase: CJ263_09365.
  L-Cystathionine <=> L-Homocysteine. L-Cystathionine + H2O <=> L-Homocysteine + Ammonia + Pyruvate (R01286, EC 4.4.1.13). Catalysed by cysteine-S-conjugate beta-lyase: CJ263_19860.
  L-Homocysteine <=> L-Methionine. 5-Methyltetrahydrofolate + L-Homocysteine <=> Tetrahydrofolate + L-Methionine (R00946, EC 2.1.1.13). Catalysed by 5-methyltetrahydrofolate--homocysteine methyltransferase: CJ263_13310, CJ263_13315.
  2-(2'-Methylthio)ethylmalic acid <=> 3-(2'-Methylthio)ethylmalic acid (R08620, EC 4.2.1.170). Catalysed by 3-isopropylmalate/(R)-2-methylmalate dehydratase large subunit: leuC.
  2-Oxo-5-methylthiopentanoic acid <=> Homomethionine. 2-Oxo-5-methylthiopentanoic acid + L-Amino acid <=> Homomethionine + 2-Oxo acid (R08622, EC 2.6.1.-). Catalysed by branched-chain amino acid aminotransferase: CJ263_02265, CJ263_20010.
  D-Glycerate <=> 2-Phospho-D-glycerate. D-Glycerate + ATP <=> 2-Phospho-D-glycerate + ADP (R08572, EC 2.7.1.165). Catalysed by glycerate 2-kinase: CJ263_10005; glycerate 2-kinase: CJ263_12930.
  2-Phospho-D-glycerate <=> Phosphoenolpyruvate. 2-Phospho-D-glycerate <=> Phosphoenolpyruvate + H2O (R00658, EC 4.2.1.11). Catalysed by enolase 1/2/3: CJ263_03465.
  2-Phospho-D-glycerate <=> 3-Phospho-D-glycerate (R01518, EC 5.4.2.12). Catalysed by 2,3-bisphosphoglycerate-independent phosphoglycerate mutase: CJ263_13855.
  Ammonia <=> L-Glutamine. L-Glutamine + H2O <=> L-Glutamate + Ammonia (R00256, EC 3.5.1.2, 6.3.5.5). Catalysed by glutaminase: CJ263_15170; carbamoyl-phosphate synthase large subunit: CJ263_17660; carbamoyl-phosphate synthase small subunit: CJ263_03470.
  L-Proline <=> (S)-1-Pyrroline-5-carboxylate. L-Proline + NAD+ <=> (S)-1-Pyrroline-5-carboxylate + NADH + H+ (R01248, EC 1.5.1.2). Catalysed by pyrroline-5-carboxylate reductase: proC (CJ263_10525), CJ263_11015.
  L-Proline <=> (S)-1-Pyrroline-5-carboxylate. L-Proline + NADP+ <=> (S)-1-Pyrroline-5-carboxylate + NADPH + H+ (R01251, EC 1.5.1.2). Catalysed by pyrroline-5-carboxylate reductase: proC, CJ263_11015.
  L-Proline <=> (S)-1-Pyrroline-5-carboxylate. L-Proline + Quinone <=> (S)-1-Pyrroline-5-carboxylate + Hydroquinone (R01253, EC 1.5.5.2). Catalysed by proline dehydrogenase: CJ263_18905.
  ATP + Glycerol <=> ADP + sn-Glycerol 3-phosphate (R00847, EC 2.7.1.30). Catalysed by glycerol kinase: glpK (CJ263_09185).
  CDP-diacylglycerol <=> Phosphatidylserine. CDP-diacylglycerol + L-Serine <=> CMP + Phosphatidylserine (R01800, EC 2.7.8.8). Catalysed by CDP-diacylglycerol---serine O-phosphatidyltransferase: CJ263_01645.
  Phosphatidylserine <=> Phosphatidylethanolamine. Phosphatidylserine <=> Phosphatidylethanolamine + CO2 (R02055, EC 4.1.1.65). Catalysed by phosphatidylserine decarboxylase: CJ263_14110.
  Phosphatidate <=> CDP-diacylglycerol. CTP + Phosphatidate <=> Diphosphate + CDP-diacylglycerol (R01799, EC 2.7.7.41). Catalysed by phosphatidate cytidylyltransferase: CJ263_14115.
  Phosphatidate <=> 1-Acyl-sn-glycerol 3-phosphate. Phosphatidate + CoA <=> 1-Acyl-sn-glycerol 3-phosphate + Acyl-CoA (R02241, EC 2.3.1.51). Catalysed by 1-acyl-sn-glycerol-3-phosphate acyltransferase: CJ263_02155, CJ263_07260, CJ263_07830.
  1,2-Diacyl-sn-glycerol <=> Phosphatidate. ATP + 1,2-Diacyl-sn-glycerol <=> ADP + Phosphatidate (R02240, EC 2.7.1.107). Catalysed by diacylglycerol kinase (ATP): CJ263_02625, CJ263_11335.
  Phosphatidylcholine <=> (9Z,12Z,15Z)-Octadecatrienoic acid. Phosphatidylcholine + H2O <=> 1-Acyl-sn-glycero-3-phosphocholine + (9Z,12Z,15Z)-Octadecatrienoic acid (R07859, EC 3.1.1.4). Catalysed by phospholipase A1/A2: CJ263_03065.
  Phosphatidylcholine <=> (9Z,12Z,15Z)-Octadecatrienoic acid. Phosphatidylcholine + H2O <=> 2-Acyl-sn-glycero-3-phosphocholine + (9Z,12Z,15Z)-Octadecatrienoic acid (R07860, EC 3.1.1.32). Catalysed by phospholipase A1/A2: CJ263_03065.
  ADP <=> ATP. ATP + NDP <=> ADP + Nucleoside triphosphate (R00331, EC 2.7.4.6). Catalysed by nucleoside-diphosphate kinase: CJ263_00915.
  L-Ornithine <=> L-Glutamate 5-semialdehyde. L-Ornithine + 2-Oxoglutarate <=> L-Glutamate 5-semialdehyde + L-Glutamate (R00667, EC 2.6.1.13). Catalysed by ornithine--oxo-acid transaminase: rocD (CJ263_01160).
  L-Glutamate 5-semialdehyde <=> L-Glutamyl 5-phosphate. L-Glutamate 5-semialdehyde + Orthophosphate + NADP+ <=> L-Glutamyl 5-phosphate + NADPH + H+ (R03313, EC 1.2.1.41). Catalysed by glutamate-5-semialdehyde dehydrogenase: CJ263_10515, CJ263_11005.
  N-Acetyl-L-glutamate 5-semialdehyde <=> N-Acetyl-L-glutamate 5-phosphate. N-Acetyl-L-glutamate 5-semialdehyde + Orthophosphate + NADP+ <=> N-Acetyl-L-glutamate 5-phosphate + NADPH + H+ (R03443, EC 1.2.1.38). Catalysed by N-acetyl-gamma-glutamyl-phosphate reductase: CJ263_10530.
  S-Adenosylmethioninamine + Putrescine <=> Spermidine. S-Adenosylmethioninamine + Putrescine <=> 5'-Methylthioadenosine + Spermidine (R01920, EC 2.5.1.16). Catalysed by spermidine synthase: CJ263_12055.
  sn-Glycerol 3-phosphate <=> Glycerone phosphate. sn-Glycerol 3-phosphate + NAD+ <=> Glycerone phosphate + NADH + H+ (R00842, EC 1.1.1.94). Catalysed by glycerol-3-phosphate dehydrogenase (NAD(P)+): CJ263_09200.
  sn-Glycerol 3-phosphate <=> Glycerone phosphate. sn-Glycerol 3-phosphate + NADP+ <=> Glycerone phosphate + NADPH + H+ (R00844, EC 1.1.1.94). Catalysed by glycerol-3-phosphate dehydrogenase (NAD(P)+): CJ263_09200.
  sn-Glycerol 3-phosphate <=> Glycerone phosphate. sn-Glycerol 3-phosphate + FAD <=> Glycerone phosphate + FADH2 (R00848, EC 1.1.5.3). Catalysed by glycerol-3-phosphate dehydrogenase: CJ263_09190.
  D-Ribulose 5-phosphate <=> D-Xylulose 5-phosphate (R01529, EC 5.1.3.1). Catalysed by ribulose-phosphate 3-epimerase: CJ263_13680.
  2-Polyprenyl-6-methoxy-1,4-benzoquinone <=> 2-Polyprenyl-3-methyl-6-methoxy-1,4-benzoquinone. 2-Polyprenyl-6-methoxy-1,4-benzoquinone + S-Adenosyl-L-methionine <=> 2-Polyprenyl-3-methyl-6-methoxy-1,4-benzoquinone + S-Adenosyl-L-homocysteine (R08774). Catalysed by demethylmenaquinone methyltransferase / 2-methoxy-6-polyprenyl-1,4-benzoquinol methylase: CJ263_13750.
  D-Fructose 6-phosphate <=> D-Fructose 1,6-bisphosphate. ATP + D-Fructose 6-phosphate <=> ADP + D-Fructose 1,6-bisphosphate (R00756, EC 2.7.1.11). Catalysed by 6-phosphofructokinase 1: pfkA (CJ263_00695).
  D-Fructose 1,6-bisphosphate <=> Glycerone phosphate + D-Glyceraldehyde 3-phosphate (R01068, EC 4.1.2.13). Catalysed by fructose-bisphosphate aldolase, class II: CJ263_13730; fructose-bisphosphate aldolase, class I: CJ263_11955.
  D-Glyceraldehyde 3-phosphate <=> Glycerone phosphate (R01015, EC 5.3.1.1). Catalysed by triosephosphate isomerase (TIM): CJ263_02730.
  D-Glyceraldehyde 3-phosphate <=> 3-Phospho-D-glyceroyl phosphate. D-Glyceraldehyde 3-phosphate + Orthophosphate + NAD+ <=> 3-Phospho-D-glyceroyl phosphate + NADH + H+ (R01061, EC 1.2.1.12, 1.2.1.59). Catalysed by glyceraldehyde 3-phosphate dehydrogenase (phosphorylating): gap (CJ263_00690), gap (CJ263_14015), CJ263_17955; glyceraldehyde-3-phosphate dehydrogenase (NAD(P)+) (phosphorylating): CJ263_11960.
  D-Glyceraldehyde 3-phosphate <=> 3-Phospho-D-glyceroyl phosphate. D-Glyceraldehyde 3-phosphate + Orthophosphate + NADP+ <=> 3-Phospho-D-glyceroyl phosphate + NADPH + H+ (R01063, EC 1.2.1.59). Catalysed by glyceraldehyde-3-phosphate dehydrogenase (NAD(P)+) (phosphorylating): CJ263_11960.
  D-Glyceraldehyde 3-phosphate + D-Fructose 6-phosphate <=> D-Erythrose 4-phosphate + D-Xylulose 5-phosphate. D-Fructose 6-phosphate + D-Glyceraldehyde 3-phosphate <=> D-Erythrose 4-phosphate + D-Xylulose 5-phosphate (R01067, EC 2.2.1.1). Catalysed by transketolase: CJ263_16815.
  D-Glyceraldehyde 3-phosphate + Sedoheptulose 7-phosphate <=> D-Xylulose 5-phosphate + D-Ribose 5-phosphate. Sedoheptulose 7-phosphate + D-Glyceraldehyde 3-phosphate <=> D-Ribose 5-phosphate + D-Xylulose 5-phosphate (R01641, EC 2.2.1.1). Catalysed by transketolase: CJ263_16815.
  D-Ribose 5-phosphate <=> 5-Phospho-alpha-D-ribose 1-diphosphate. ATP + D-Ribose 5-phosphate <=> AMP + 5-Phospho-alpha-D-ribose 1-diphosphate (R01049, EC 2.7.6.1). Catalysed by ribose-phosphate pyrophosphokinase: CJ263_05760, CJ263_11880.
  D-Ribose 5-phosphate <=> D-Ribulose 5-phosphate (R01056, EC 5.3.1.6). Catalysed by ribose 5-phosphate isomerase B: rpiB (CJ263_08365).
  D-Glyceraldehyde 3-phosphate + Sedoheptulose 7-phosphate <=> D-Erythrose 4-phosphate + D-Fructose 6-phosphate. Sedoheptulose 7-phosphate + D-Glyceraldehyde 3-phosphate <=> D-Erythrose 4-phosphate + D-Fructose 6-phosphate (R08575, EC 2.2.1.2). Catalysed by transaldolase: fsa (CJ263_16820).
  D-Fructose 6-phosphate <=> D-Fructose 1,6-bisphosphate. D-Fructose 1,6-bisphosphate + H2O <=> D-Fructose 6-phosphate + Orthophosphate (R00762, EC 3.1.3.11). Catalysed by fructose-1,6-bisphosphatase I: CJ263_05890.
  2-Oxoadipate <=> Glutaryl-CoA. 2-Oxoadipate + CoA + NAD+ <=> Glutaryl-CoA + CO2 + NADH + H+ (R01933, EC 1.2.1.-). Catalysed by dihydrolipoyl dehydrogenase: lpdA; 2-oxoglutarate dehydrogenase E2 component (dihydrolipoamide succinyltransferase): CJ263_04475, CJ263_14595.
  Glutaryl-CoA <=> Crotonoyl-CoA. Glutaryl-CoA + Electron-transferring flavoprotein <=> Crotonoyl-CoA + Reduced electron-transferring flavoprotein + CO2 (R02488, EC 1.3.8.6). Catalysed by glutaryl-CoA dehydrogenase: CJ263_05320.
  Indole <=> L-Tryptophan. L-Serine + Indole <=> L-Tryptophan + H2O (R00674, EC 4.2.1.20). Catalysed by tryptophan synthase alpha chain: CJ263_14225; tryptophan synthase beta chain: trpB.
  L-Arginine <=> Agmatine. L-Arginine <=> Agmatine + CO2 (R00566, EC 4.1.1.19). Catalysed by arginine decarboxylase: CJ263_06455.
  Agmatine <=> Putrescine. Agmatine + H2O <=> Putrescine + Urea (R01157, EC 3.5.3.11). Catalysed by agmatinase: speB (CJ263_06450).
  Agmatine <=> N-Carbamoylputrescine. Agmatine + H2O <=> N-Carbamoylputrescine + Ammonia (R01416, EC 3.5.3.12). Catalysed by agmatine deiminase: CJ263_10290.
  N1-(3-Aminopropyl)agmatine <=> Spermidine. N1-(3-Aminopropyl)agmatine + H2O <=> Spermidine + Urea (R10347, EC 3.5.3.24). Catalysed by N1-aminopropylagmatine ureohydrolase: speB.
  Prephenate <=> 3-(4-Hydroxyphenyl)pyruvate. Prephenate + NAD+ <=> 3-(4-Hydroxyphenyl)pyruvate + CO2 + NADH + H+ (R01728, EC 1.3.1.12). Catalysed by prephenate dehydrogenase: CJ263_13360.
  Isocitrate <=> Oxalosuccinate. Isocitrate + NADP+ <=> Oxalosuccinate + NADPH + H+ (R01899, EC 1.1.1.42). Catalysed by isocitrate dehydrogenase: CJ263_17930.
  Oxalosuccinate <=> 2-Oxoglutarate. Oxalosuccinate <=> 2-Oxoglutarate + CO2 (R00268, EC 1.1.1.42). Catalysed by isocitrate dehydrogenase: CJ263_17930.
  (S)-Malate <=> Fumarate. (S)-Malate <=> Fumarate + H2O (R01082, EC 4.2.1.2). Catalysed by fumarate hydratase, class II: fumC (CJ263_00295).
  D-Glucose 1-phosphate <=> alpha-D-Glucose 6-phosphate (R00959, EC 5.4.2.2). Catalysed by phosphoglucomutase: CJ263_17605.
  alpha-D-Glucose 6-phosphate <=> beta-D-Glucose 6-phosphate (R02739, EC 5.3.1.9). Catalysed by glucose-6-phosphate isomerase: CJ263_09450.
  beta-D-Glucose 6-phosphate <=> D-Glucono-1,5-lactone 6-phosphate. beta-D-Glucose 6-phosphate + NADP+ <=> D-Glucono-1,5-lactone 6-phosphate + NADPH + H+ (R02736, EC 1.1.1.363, 1.1.1.49). Catalysed by glucose-6-phosphate 1-dehydrogenase: zwf (CJ263_17675).
  D-Glucono-1,5-lactone 6-phosphate <=> 6-Phospho-D-gluconate. D-Glucono-1,5-lactone 6-phosphate + H2O <=> 6-Phospho-D-gluconate (R02035, EC 3.1.1.31). Catalysed by 6-phosphogluconolactonase: pgl (CJ263_17680); 6-phosphogluconolactonase: CJ263_07410.
  6-Phospho-D-gluconate <=> D-Ribulose 5-phosphate. 6-Phospho-D-gluconate + NADP+ <=> D-Ribulose 5-phosphate + CO2 + NADPH + H+ (R01528, EC 1.1.1.44). Catalysed by 6-phosphogluconate dehydrogenase: CJ263_17670.
  6-Phospho-D-gluconate <=> D-Ribulose 5-phosphate. 6-Phospho-D-gluconate + NAD+ <=> D-Ribulose 5-phosphate + CO2 + NADH + H+ (R10221, EC 1.1.1.343). Catalysed by 6-phosphogluconate dehydrogenase: CJ263_17670.
  beta-D-Glucose 6-phosphate <=> D-Glucono-1,5-lactone 6-phosphate. beta-D-Glucose 6-phosphate + NAD+ <=> D-Glucono-1,5-lactone 6-phosphate + NADH + H+ (R10907, EC 1.1.1.363). Catalysed by glucose-6-phosphate 1-dehydrogenase: zwf.
  alpha-D-Glucose 6-phosphate <=> beta-D-Fructose 6-phosphate (R02740, EC 5.3.1.9). Catalysed by glucose-6-phosphate isomerase: CJ263_09450.
  alpha-D-Glucose 6-phosphate <=> D-Fructose 6-phosphate (R13199, EC 5.3.1.9). Catalysed by glucose-6-phosphate isomerase: CJ263_09450.
  D-Glucose 1-phosphate <=> D-Glucose 6-phosphate (R08639, EC 5.4.2.2). Catalysed by phosphoglucomutase: CJ263_17605.
  D-Glucono-1,5-lactone <=> D-Gluconic acid. D-Glucono-1,5-lactone + H2O <=> D-Gluconic acid (R01519, EC 3.1.1.17). Catalysed by gluconolactonase: CJ263_01855, CJ263_04675.
  D-Gluconic acid <=> 6-Phospho-D-gluconate. ATP + D-Gluconic acid <=> ADP + 6-Phospho-D-gluconate (R01737, EC 2.7.1.12). Catalysed by gluconokinase: CJ263_18215.
  D-Glucose <=> D-Glucono-1,5-lactone. D-Glucose + Ubiquinone <=> D-Glucono-1,5-lactone + Ubiquinol (R06620, EC 1.1.5.2). Catalysed by quinoprotein glucose dehydrogenase: CJ263_04685, CJ263_08440, CJ263_14780.
  D-Glucose 6-phosphate <=> D-Fructose 6-phosphate (R00771, EC 5.3.1.9). Catalysed by glucose-6-phosphate isomerase: CJ263_09450.
  Starch <=> D-Glucose 1-phosphate. Starch + Orthophosphate <=> Amylose + D-Glucose 1-phosphate (R02111, EC 2.4.1.1). Catalysed by glycogen phosphorylase: CJ263_11940; pullulanase: pulA (CJ263_13705).
  Starch <=> Maltose + Dextrin. Starch <=> Dextrin + Maltose (R02112, EC 3.2.1.1). Catalysed by alpha-amylase: CJ263_17795.
  Maltodextrin <=> Maltose. Maltodextrin + H2O <=> Maltose (R11262, EC 3.2.1.1). Catalysed by alpha-amylase: CJ263_17795.
  alpha,alpha-Trehalose <=> D-Glucose. alpha,alpha-Trehalose + H2O <=> 2 D-Glucose (R00010, EC 3.2.1.28). Catalysed by alpha,alpha-trehalase: CJ263_17525.
  Succinate <=> Succinyl-CoA. ATP + Succinate + CoA <=> ADP + Orthophosphate + Succinyl-CoA (R00405, EC 6.2.1.5). Catalysed by succinyl-CoA synthetase alpha subunit: CJ263_18965; succinyl-CoA synthetase beta subunit: CJ263_02030.
  Succinate <=> Fumarate. Quinone + Succinate <=> Hydroquinone + Fumarate (R02164, EC 1.3.5.1). Catalysed by succinate dehydrogenase flavoprotein subunit: sdhA (CJ263_07735); succinate dehydrogenase iron-sulfur subunit: CJ263_07740; succinate dehydrogenase cytochrome b subunit: CJ263_07730.
  L-Threonine <=> Glycine. L-Threonine <=> Glycine + Acetaldehyde (R00751, EC 4.1.2.48). Catalysed by threonine aldolase: CJ263_00245.
  L-Threonine <=> 2-Oxobutanoate. L-Threonine <=> 2-Oxobutanoate + Ammonia (R00996, EC 4.3.1.19). Catalysed by threonine dehydratase: CJ263_20705.
  Links Echinenone and 3'-Hydroxyechinenone. Echinenone + 2 Reduced ferredoxin + H+ + Oxygen <=> 3'-Hydroxyechinenone + 2 Oxidized ferredoxin + H2O (R07561, EC 1.14.15.24). Catalysed by beta-carotene 3-hydroxylase: CJ263_01530.
  Links 3'-Hydroxyechinenone and Adonixanthin. 3'-Hydroxyechinenone + 2 Reduced ferredoxin + H+ + Oxygen <=> Adonixanthin + 2 Oxidized ferredoxin + H2O (R07569, EC 1.14.15.24). Catalysed by beta-carotene 3-hydroxylase: CJ263_01530.
  Echinenone <=> 3-Hydroxyechinenone. Echinenone + 2 Reduced ferredoxin + H+ + Oxygen <=> 3-Hydroxyechinenone + 2 Oxidized ferredoxin + H2O (R07562, EC 1.14.15.24). Catalysed by beta-carotene 3-hydroxylase: CJ263_01530.
  3-Hydroxyechinenone <=> Adonixanthin. 3-Hydroxyechinenone + 2 Reduced ferredoxin + H+ + Oxygen <=> Adonixanthin + 2 Oxidized ferredoxin + H2O (R07570, EC 1.14.15.24). Catalysed by beta-carotene 3-hydroxylase: CJ263_01530.
  Penicillin <=> 6-Aminopenicillanate. Penicillin + H2O <=> Carboxylate + 6-Aminopenicillanate (R02170, EC 3.5.1.11). Catalysed by penicillin G amidase: CJ263_00955, CJ263_20780.
  Fe-coproporphyrin III <=> Coproporphyrin III. Fe-coproporphyrin III + 2 H+ <=> Coproporphyrin III + Fe2+ (R11329, EC 4.99.1.9). Catalysed by protoporphyrin/coproporphyrin ferrochelatase: CJ263_07425.
  Aminofructose 6-phosphate <=> Iminoerythrose 4-phosphate. Aminofructose 6-phosphate + D-Ribose 5-phosphate <=> Iminoerythrose 4-phosphate + Sedoheptulose 7-phosphate (R06590, EC 2.2.1.1). Catalysed by transketolase: CJ263_16815.
  AMP <=> ADP. ATP + AMP <=> 2 ADP (R00127, EC 2.7.4.3). Catalysed by adenylate kinase: CJ263_03785.
  IMP <=> 1-(5'-Phosphoribosyl)-5-formamido-4-imidazolecarboxamide. IMP + H2O <=> 1-(5'-Phosphoribosyl)-5-formamido-4-imidazolecarboxamide (R01127, EC 3.5.4.10). Catalysed by phosphoribosylaminoimidazolecarboxamide formyltransferase / IMP cyclohydrolase: CJ263_10840.
  IMP <=> Xanthosine 5'-phosphate. IMP + NAD+ + H2O <=> Xanthosine 5'-phosphate + NADH + H+ (R01130, EC 1.1.1.205). Catalysed by IMP dehydrogenase: CJ263_02055.
  Xanthosine 5'-phosphate <=> Xanthosine. Xanthosine 5'-phosphate + H2O <=> Xanthosine + Orthophosphate (R02719, EC 3.1.3.5). Catalysed by 5'-nucleotidase: CJ263_18140; 5'/3'-nucleotidase: CJ263_10790.
  Xanthosine <=> Xanthine. Xanthosine + Orthophosphate <=> Xanthine + alpha-D-Ribose 1-phosphate (R02297, EC 2.4.2.1). Catalysed by purine-nucleoside phosphorylase: CJ263_10640.
  L-Asparagine <=> L-Aspartate. L-Asparagine + H2O <=> L-Aspartate + Ammonia (R00485, EC 3.5.1.1). Catalysed by L-asparaginase: CJ263_04460, CJ263_15950.
  Sulfate <=> Adenylyl sulfate. ATP + Sulfate <=> Diphosphate + Adenylyl sulfate (R00529, EC 2.7.7.4). Catalysed by sulfate adenylyltransferase subunit 1: CJ263_13290; sulfate adenylyltransferase subunit 2: CJ263_13285.
  L-Asparagine <=> L-Aspartate. ATP + L-Aspartate + L-Glutamine + H2O <=> AMP + Diphosphate + L-Asparagine + L-Glutamate (R00578, EC 6.3.5.4). Catalysed by asparagine synthase (glutamine-hydrolysing): asnB (CJ263_02915).
  N-Acetylornithine <=> L-Ornithine. N-Acetylornithine + H2O <=> Acetate + L-Ornithine (R00669, EC 3.5.1.16). Catalysed by acetylornithine deacetylase: CJ263_10490.
  5-Phosphoribosylamine <=> 5-Phospho-alpha-D-ribose 1-diphosphate. 5-Phosphoribosylamine + Diphosphate + L-Glutamate <=> L-Glutamine + 5-Phospho-alpha-D-ribose 1-diphosphate + H2O (R01072, EC 2.4.2.14). Catalysed by amidophosphoribosyltransferase: CJ263_08935.
  L-Leucine <=> 4-Methyl-2-oxopentanoate. L-Leucine + 2-Oxoglutarate <=> 4-Methyl-2-oxopentanoate + L-Glutamate (R01090, EC 2.6.1.42). Catalysed by branched-chain amino acid aminotransferase: CJ263_02265, CJ263_20010.
  Butanoyl-CoA <=> Crotonoyl-CoA. Butanoyl-CoA + FAD <=> FADH2 + Crotonoyl-CoA (R01175, EC 1.3.3.6). Catalysed by acyl-CoA oxidase: CJ263_04220.
  alpha-D-Glucose <=> beta-D-Glucose (R01602, EC 5.1.3.3). Catalysed by aldose 1-epimerase: CJ263_01775, CJ263_02670, CJ263_05450.
  beta-D-Glucose <=> beta-D-Glucose 6-phosphate. Polyphosphate + beta-D-Glucose <=> Polyphosphate + beta-D-Glucose 6-phosphate (R02187, EC 2.7.1.63). Catalysed by polyphosphate glucokinase: CJ263_03000.
  alpha-D-Glucose <=> alpha-D-Glucose 6-phosphate. Polyphosphate + alpha-D-Glucose <=> Polyphosphate + alpha-D-Glucose 6-phosphate (R02189, EC 2.7.1.63). Catalysed by polyphosphate glucokinase: CJ263_03000.
  N-Acetylornithine <=> N-Acetyl-L-glutamate 5-semialdehyde. N-Acetylornithine + 2-Oxoglutarate <=> N-Acetyl-L-glutamate 5-semialdehyde + L-Glutamate (R02283, EC 2.6.1.11). Catalysed by acetylornithine/N-succinyldiaminopimelate aminotransferase: CJ263_01055, CJ263_10520.
  Prunasin <=> Mandelonitrile. Prunasin + H2O <=> Mandelonitrile + D-Glucose (R02558, EC 3.2.1.21). Catalysed by beta-glucosidase: CJ263_06745; beta-glucosidase: CJ263_05315.
  Prunasin <=> Amygdalin. Prunasin + D-Glucose <=> Amygdalin + H2O (R02985, EC 3.2.1.21). Catalysed by beta-glucosidase: CJ263_06745; beta-glucosidase: CJ263_05315.
  (S)-3-Hydroxybutanoyl-CoA <=> Crotonoyl-CoA. (S)-3-Hydroxybutanoyl-CoA <=> Crotonoyl-CoA + H2O (R03026, EC 4.2.1.150). Catalysed by short-chain-enoyl-CoA hydratase: CJ263_07380.
  5-Phosphoribosylamine <=> 5'-Phosphoribosylglycinamide. ATP + 5-Phosphoribosylamine + Glycine <=> ADP + Orthophosphate + 5'-Phosphoribosylglycinamide (R04144, EC 6.3.4.13). Catalysed by phosphoribosylamine---glycine ligase: CJ263_08055.
  5'-Phosphoribosylglycinamide <=> 5'-Phosphoribosyl-N-formylglycinamide. 10-Formyltetrahydrofolate + 5'-Phosphoribosylglycinamide <=> Tetrahydrofolate + 5'-Phosphoribosyl-N-formylglycinamide (R04325, EC 2.1.2.2). Catalysed by phosphoribosylglycinamide formyltransferase 1: CJ263_08950.
  5'-Phosphoribosyl-N-formylglycinamide <=> 2-(Formamido)-N1-(5'-phosphoribosyl)acetamidine. ATP + 5'-Phosphoribosyl-N-formylglycinamide + L-Glutamine + H2O <=> ADP + Orthophosphate + 2-(Formamido)-N1-(5'-phosphoribosyl)acetamidine + L-Glutamate (R04463, EC 6.3.5.3). Catalysed by phosphoribosylformylglycinamidine synthase: CJ263_17560.
  2-(Formamido)-N1-(5'-phosphoribosyl)acetamidine <=> Aminoimidazole ribotide. ATP + 2-(Formamido)-N1-(5'-phosphoribosyl)acetamidine <=> ADP + Orthophosphate + Aminoimidazole ribotide (R04208, EC 6.3.3.1). Catalysed by phosphoribosylformylglycinamidine cyclo-ligase: CJ263_02385.
  Aminoimidazole ribotide <=> 5-Carboxyamino-1-(5-phospho-D-ribosyl)imidazole. ATP + Aminoimidazole ribotide + HCO3- <=> ADP + Orthophosphate + 5-Carboxyamino-1-(5-phospho-D-ribosyl)imidazole (R07404, EC 6.3.4.18). Catalysed by 5-(carboxyamino)imidazole ribonucleotide synthase: CJ263_03790.
  5-Carboxyamino-1-(5-phospho-D-ribosyl)imidazole <=> 1-(5-Phospho-D-ribosyl)-5-amino-4-imidazolecarboxylate (R07405, EC 5.4.99.18). Catalysed by 5-(carboxyamino)imidazole ribonucleotide mutase: purE (CJ263_03795).
  1-(5-Phospho-D-ribosyl)-5-amino-4-imidazolecarboxylate <=> 1-(5'-Phosphoribosyl)-5-amino-4-(N-succinocarboxamide)-imidazole. ATP + 1-(5-Phospho-D-ribosyl)-5-amino-4-imidazolecarboxylate + L-Aspartate <=> ADP + Orthophosphate + 1-(5'-Phosphoribosyl)-5-amino-4-(N-succinocarboxamide)-imidazole (R04591, EC 6.3.2.6). Catalysed by phosphoribosylaminoimidazole-succinocarboxamide synthase: CJ263_00475.
  1-(5'-Phosphoribosyl)-5-amino-4-(N-succinocarboxamide)-imidazole <=> 1-(5'-Phosphoribosyl)-5-amino-4-imidazolecarboxamide. 1-(5'-Phosphoribosyl)-5-amino-4-(N-succinocarboxamide)-imidazole <=> Fumarate + 1-(5'-Phosphoribosyl)-5-amino-4-imidazolecarboxamide (R04559, EC 4.3.2.2). Catalysed by adenylosuccinate lyase: CJ263_17760.
  1-(5'-Phosphoribosyl)-5-amino-4-imidazolecarboxamide <=> 1-(5'-Phosphoribosyl)-5-formamido-4-imidazolecarboxamide. 10-Formyltetrahydrofolate + 1-(5'-Phosphoribosyl)-5-amino-4-imidazolecarboxamide <=> Tetrahydrofolate + 1-(5'-Phosphoribosyl)-5-formamido-4-imidazolecarboxamide (R04560, EC 2.1.2.3). Catalysed by phosphoribosylaminoimidazolecarboxamide formyltransferase / IMP cyclohydrolase: CJ263_10840.
  2-Octaprenyl-6-methoxy-1,4-benzoquinone <=> 2-Octaprenyl-3-methyl-6-methoxy-1,4-benzoquinone. 2-Octaprenyl-6-methoxy-1,4-benzoquinone + S-Adenosyl-L-methionine <=> 2-Octaprenyl-3-methyl-6-methoxy-1,4-benzoquinone + S-Adenosyl-L-homocysteine (R04990). Catalysed by demethylmenaquinone methyltransferase / 2-methoxy-6-polyprenyl-1,4-benzoquinol methylase: CJ263_13750.
  D-Fructose <=> D-Fructose 6-phosphate. ATP + D-Fructose <=> ADP + D-Fructose 6-phosphate (R00760, EC 2.7.1.4). Catalysed by fructokinase: CJ263_09110.
  Sucrose <=> D-Fructose. Sucrose + H2O <=> D-Fructose + D-Glucose (R00801, EC 3.2.1.20). Catalysed by alpha-glucosidase: CJ263_14955.
  UDP-glucose <=> alpha,alpha'-Trehalose 6-phosphate. UDP-glucose + alpha-D-Glucose 6-phosphate <=> UDP + alpha,alpha'-Trehalose 6-phosphate (R02737, EC 2.4.1.15). Catalysed by trehalose 6-phosphate synthase/phosphatase: CJ263_17520.
  alpha,alpha'-Trehalose 6-phosphate <=> alpha,alpha-Trehalose. alpha,alpha'-Trehalose 6-phosphate + H2O <=> alpha,alpha-Trehalose + Orthophosphate (R02778, EC 3.1.3.12). Catalysed by trehalose 6-phosphate synthase/phosphatase: CJ263_17520.
  (S)-3-Methyl-2-oxopentanoic acid + Enzyme N6-(lipoyl)lysine <=> [Dihydrolipoyllysine-residue (2-methylpropanoyl)transferase] S-(2-methylbutanoyl)dihydrolipoyllysine + CO2 (R04225, EC 1.2.4.4). Catalysed by 2-oxoisovalerate dehydrogenase E1 component: CJ263_18610.
  Prephytoene diphosphate <=> all-trans-Phytoene + Diphosphate (R07270, EC 2.5.1.32). Catalysed by 15-cis-phytoene synthase: CJ263_01525.
  Enzyme N6-(dihydrolipoyl)lysine + NAD+ <=> Enzyme N6-(lipoyl)lysine + NADH + H+ (R07618, EC 1.8.1.4). Catalysed by dihydrolipoyl dehydrogenase: lpdA.

Other genes on the map
  CJ263_10295: acyltransferase [K12251; EC 3.5.1.53]
  CJ263_02465: hypothetical protein [K21162]
  CJ263_04720: hypothetical protein [K21162]
  CJ263_05480: hypothetical protein [K21162]
  CJ263_10375: hypothetical protein [K21162]
  CJ263_10385: hypothetical protein [K21162]
  CJ263_20485: RNA-binding protein [K21162]

This pathway is Biosynthesis of secondary metabolites - Maribacter cobaltidurans.
KEGG pathway marb01110

Modules complete in this genome
  Lysine biosynthesis, DAP aminotransferase pathway, aspartate => lysine (M00527)
  Valine/isoleucine biosynthesis, pyruvate => valine / 2-oxobutanoate => isoleucine (M00019)
  Tryptophan biosynthesis, chorismate => tryptophan (M00023)
  C10-C20 isoprenoid biosynthesis, bacteria (M00364)
  Histidine biosynthesis, PRPP => histidine (M00026)
  Pantothenate biosynthesis, valine/L-aspartate => pantothenate (M00119)
  Threonine biosynthesis, aspartate => homoserine => threonine (M00018)
  Heme biosynthesis, plants and bacteria, glutamate => heme (M00121)
  Lycopene biosynthesis, geranylgeranyl-PP => lycopene (M00097)
  Leucine biosynthesis, 2-oxoisovalerate => 2-oxoisocaproate (M00432)
  dTDP-L-Rha biosynthesis, Glc-1P => dTDP-L-Rha (M00793)
  Zeaxanthin biosynthesis, lycopene => beta-carotene => zeaxanthin (M01045)
